One subsystem of Escherichia coli str. K-12 substr. MG1655 merged with RP_model_1_1 (brsynth/rptools), a genome-scale metabolic model of Escherichia coli K-12: 7 reactions and 9 genes.
The model file names no subsystems; reactions are grouped by the subsystem or pathway that their identifiers have in BiGG, VMH, KEGG or MetaCyc, so a group may be only a fragment of its pathway.

1. R1F73F81, EC 2.7.2.4
   4-phospho-L-aspartate + ADP <-> ATP + L-aspartate  (cytoplasm)
   Genes: AK1H_ECOLI or AK2H_ECOLI or AK3_ECOLI

2. R3AA50A02, EC 2.6.1.17
   N-succinyl-LL-2,6-diaminopimelate + 2-oxoglutarate <-> L-2-succinylamino-6-oxopimelate + L-glutamate  (cytoplasm)
   Genes: ARGD_ECOLI

3. R49A140F5, EC 3.5.1.18
   N-succinyl-LL-2,6-diaminopimelate + H2O -> succinate + LL-2,6-diaminopimelate  (cytoplasm)
   Genes: DAPE_ECOLI

4. R7177CB18, EC 5.1.1.7
   meso-2,6-diaminopimelate <-> LL-2,6-diaminopimelate  (cytoplasm)
   Genes: DAPF_ECOLI

5. RBA7B9632, EC 1.2.1.11
   H(+) + 4-phospho-L-aspartate + NADPH <-> L-aspartate 4-semialdehyde + NADP(+) + phosphate  (cytoplasm)
   Genes: DHAS_ECOLI

6. RF617B30E, EC 4.1.1.20
   H(+) + meso-2,6-diaminopimelate -> CO2 + L-lysine  (cytoplasm)
   Genes: DCDA_ECOLI

7. RFFDD1B42, EC 2.3.1.117
   H2O + (S)-2,3,4,5-tetrahydrodipicolinate + succinyl-CoA -> CoA + L-2-succinylamino-6-oxopimelate  (cytoplasm)
   Genes: DAPD_ECOLI

Genes: AK1H_ECOLI, AK2H_ECOLI, AK3_ECOLI, ARGD_ECOLI, DAPE_ECOLI, DAPF_ECOLI, DHAS_ECOLI, DCDA_ECOLI, DAPD_ECOLI

Subsystem: seed:Lysine Biosynthesis DAP Pathway